CS_bin_22_pep (JianfengLiu1/Biohydrogen_GEMs_iMeta): Cell Envelope Biosynthesis
Organism: an organism or community that the file does not name
24 reactions and 11 genes.
The model file names no subsystems; reactions are grouped by the subsystem or pathway that their identifiers have in BiGG, VMH, KEGG or MetaCyc, so a group may be only a fragment of its pathway.

1. D-alanine-D-alanine ligase (reversible), EC 6.3.2.4
   2 D-Alanine + ATP <-> ADP + D-Alanyl-D-alanine + H+ + Phosphate  (cytosol)
   Genes: CS_bin_22_GM000669
   Rhea 11224, 11225; KEGG R01150; MetaNetX MNXR95678

2. UDP-N-acetylmuramoyl-L-alanyl-D-glutamyl-meso-2,6-diaminopimeloyl-D-alanyl-D-alanine synthetase, EC 6.3.2.10
   D-Alanyl-D-alanine + ATP + UDP-N-acetylmuramoyl-L-alanyl-D-gamma-glutamyl-meso-2,6-diaminopimelate -> ADP + H+ + Phosphate + UDP-N-acetylmuramoyl-L-alanyl-D-glutamyl-meso-2,6-diaminopimeloyl-D-alanyl-D-alanine  (cytosol)
   MetaNetX MNXR105094

3. Phospho-N-acetylmuramoyl-pentapeptide-transferase (meso-2,6-diaminopimelate), EC 2.7.8.13
   Undecaprenyl phosphate + UDP-N-acetylmuramoyl-L-alanyl-D-glutamyl-meso-2,6-diaminopimeloyl-D-alanyl-D-alanine -> Undecaprenyl-diphospho-N-acetylmuramoyl-L-alanyl-D-glutamyl-meso-2,6-diaminopimeloyl-D-alanyl-D-alanine + UMP  (cytosol)
   Genes: CS_bin_22_GM000113
   MetaNetX MNXR102373

4. UDP-N-acetylglucosamine-N-acetylmuramyl-(pentapeptide)pyrophosphoryl-undecaprenol N-acetylglucosamine transferase, EC 2.4.1.227
   UDP-N-acetyl-D-glucosamine + Undecaprenyl-diphospho-N-acetylmuramoyl-L-alanyl-D-glutamyl-meso-2,6-diaminopimeloyl-D-alanyl-D-alanine -> H+ + Undecaprenyl-diphospho-N-acetylmuramoyl-(N-acetylglucosamine)-L-ala-D-glu-meso-2,6-diaminopimeloyl-D-ala-D-ala + UDP  (cytosol)
   Genes: CS_bin_22_GM000405
   Rhea 31227, 31228; KEGG R05032, R06174; MetaNetX MNXR139325

5. Fatty-acyl-ACP hydrolase, EC 3.1.2.14
   H2O + Cis-tetradec-7-enoyl-[acyl-carrier protein] (n-C14:1) -> Acyl carrier protein + H+ + Tetradecenoate (n-C14:1)  (cytosol)
   MetaNetX MNXR99093

6. Acyl-[acyl-carrier-protein] synthetase  (n-C16:1)
   Acyl carrier protein + ATP + Hexadecenoate (n-C16:1) -> AMP + Cis-hexadec-9-enoyl-[acyl-carrier protein] (n-C16:1) + Diphosphate  (cytosol)
   MetaNetX MNXR95143

7. Acyl-[acyl-carrier-protein] synthetase  (n-C12:0), EC 6.2.1.
   Acyl carrier protein + ATP + Dodecanoate (n-C12:0) -> AMP + Dodecanoyl-ACP (n-C12:0ACP) + Diphosphate  (cytosol)
   MetaNetX MNXR95146

8. Fatty-acid-CoA thioesterase (tetradecanoate), EC 3.1.2.2
   H2O + Tetradecanoyl-CoA (n-C14:0CoA) -> CoA + H+ + Tetradecanoate (n-C14:0)  (cytosol)
   MetaNetX MNXR99129

9. Fatty-acid-CoA ligase (hexadecenoate transport via vectoral Co-A coupling)
   ATP [cytosol] + CoA [cytosol] + H+ [periplasm] + Hexadecenoate (n-C16:1) [periplasm] -> AMP [cytosol] + H+ [cytosol] + Hexadecenoyl-CoA (n-C16:1CoA) [cytosol] + Diphosphate [cytosol]
   MetaNetX MNXR99158

10. Fatty-acid-CoA thioesterase (hexadecenoate)
   H2O + Hexadecenoyl-CoA (n-C16:1CoA) -> CoA + H+ + Hexadecenoate (n-C16:1)  (cytosol)
   MetaNetX MNXR99132

11. Glucosamine-1-phosphate N-acetyltransferase, EC 2.3.1.157, 2.3.1.4
   Acetyl-CoA + D-Glucosamine 1-phosphate -> N-Acetyl-D-glucosamine 1-phosphate + CoA + H+  (cytosol)
   Genes: CS_bin_22_GM000615
   MetaNetX MNXR99841

12. UDP-N-acetylglucosamine diphosphorylase, EC 2.7.7.23
   N-Acetyl-D-glucosamine 1-phosphate + H+ + UTP -> Diphosphate + UDP-N-acetyl-D-glucosamine  (cytosol)
   Genes: CS_bin_22_GM000615
   MetaNetX MNXR105033

13. UDP-N-acetylglucosamine 1-carboxyvinyltransferase, EC 2.5.1.7
   Phosphoenolpyruvate + UDP-N-acetyl-D-glucosamine -> Phosphate + UDP-N-acetyl-3-O-(1-carboxyvinyl)-D-glucosamine  (cytosol)
   Genes: CS_bin_22_GM000937
   Rhea 18681, 18682; KEGG R00660; MetaNetX MNXR105032

14. UDP-N-acetylenolpyruvoylglucosamine reductase, EC 1.3.1.98
   H+ + NADPH + UDP-N-acetyl-3-O-(1-carboxyvinyl)-D-glucosamine -> NADP+ + UDP-N-acetylmuramate  (cytosol)
   Genes: CS_bin_22_GM000080
   Rhea 12248, 12249; KEGG R03192; MetaNetX MNXR141027

15. UDP-N-acetylmuramoyl-L-alanine synthetase, EC 6.3.2.8
   L-Alanine + ATP + UDP-N-acetylmuramate -> ADP + H+ + Phosphate + UDP-N-acetylmuramoyl-L-alanine  (cytosol)
   Genes: CS_bin_22_GM000404
   Rhea 23372, 23373; KEGG R03193; MetaNetX MNXR141024

16. UDP-N-acetylmuramoyl-L-alanyl-D-glutamate synthetase, EC 6.3.2.9
   ATP + D-Glutamate + UDP-N-acetylmuramoyl-L-alanine -> ADP + H+ + Phosphate + UDP-N-acetylmuramoyl-L-alanyl-D-glutamate  (cytosol)
   Rhea 16429, 16430; KEGG R02783; MetaNetX MNXR105038

17. UDP-N-acetylmuramoyl-L-alanyl-D-glutamyl-meso-2,6-diaminopimelate synthetase, EC 6.3.2.13
   Meso-2,6-Diaminoheptanedioate + ATP + UDP-N-acetylmuramoyl-L-alanyl-D-glutamate -> ADP + H+ + Phosphate + UDP-N-acetylmuramoyl-L-alanyl-D-gamma-glutamyl-meso-2,6-diaminopimelate  (cytosol)
   MetaNetX MNXR105013

18. UTP-glucose-1-phosphate uridylyltransferase (irreversible), EC 2.7.7.64, 2.7.7.9
   D-Glucose 1-phosphate + H+ + UTP -> Diphosphate + UDPglucose  (cytosol)
   Genes: CS_bin_22_GM000724
   Rhea 19889, 19890; KEGG R00289; MetaNetX MNXR143121

19. Glutamine-fructose-6-phosphate transaminase, EC 2.6.1.16
   D-Fructose 6-phosphate + L-Glutamine -> D-Glucosamine 6-phosphate + L-Glutamate  (cytosol)
   Genes: CS_bin_22_GM000921
   MetaNetX MNXR100107

20. Phosphoglucosamine mutase, EC 5.4.2.10
   D-Glucosamine 1-phosphate <-> D-Glucosamine 6-phosphate  (cytosol)
   Rhea 23424, 23425; KEGG R02060; MetaNetX MNXR102526

21. Glutamate racemase, EC 5.1.1.3
   D-Glutamate <-> L-Glutamate  (cytosol)
   Genes: CS_bin_22_GM000452
   Rhea 12813, 12814; KEGG R00260; MetaNetX MNXR100288

22. Myo-inositol 1-phosphatase, EC 3.1.3.25
   H2O + 1D-myo-Inositol 1-phosphate -> Myo-Inositol + Phosphate  (cytosol)
   Rhea 27670, 27671; KEGG R01185; MetaNetX MNXR101570

23. Undecaprenyl-diphosphatase
   H2O + Undecaprenyl diphosphate -> H+ + Phosphate + Undecaprenyl phosphate  (cytosol)
   Genes: CS_bin_22_GM000986
   Rhea 17069, 17070; MetaNetX MNXR105042

24. Undecaprenyl-diphosphatase (periplasm)
   H2O + Undecaprenyl diphosphate -> H+ + Phosphate + Undecaprenyl phosphate  (extracellular space)
   Genes: CS_bin_22_GM000986
   Rhea 17069, 17070; MetaNetX MNXR105042